# Biotin metabolism - Polaribacter sp. ALD11
KEGG pathway poa00780
Organism: Polaribacter sp. ALD11 (Prokaryotes > Bacteria > Bacteroidota > Polaribacter)
Projected from a reference pathway through KEGG orthologs, so not all of it need apply to this organism.
Only part of this genome's gene assignments is listed here.
Class: Metabolism > Metabolism of cofactors and vitamins

[Pimeloyl-ACP biosynthesis, BioC-BioH pathway, malonyl-ACP => pimeloyl-ACP (module M00572, partly present)]
(1) Malonyl-[acyl-carrier protein] => Malonyl-[acp] methyl ester. Reaction R09543.
(2) Malonyl-[acp] methyl ester => 3-Ketoglutaryl-[acp] methyl ester. Malonyl-[acp] methyl ester + Malonyl-[acyl-carrier protein] <=> 3-Ketoglutaryl-[acp] methyl ester + CO2 + Acyl-carrier protein (R10115, EC 2.3.1.179, 2.3.1.41). Catalysed by 3-oxoacyl-[acyl-carrier-protein] synthase I: CW731_11105; 3-oxoacyl-[acyl-carrier-protein] synthase II: fabF (CW731_10360).
(3) 3-Ketoglutaryl-[acp] methyl ester => 3-Hydroxyglutaryl-[acp] methyl ester. 3-Ketoglutaryl-[acp] methyl ester + NADPH + H+ <=> 3-Hydroxyglutaryl-[acp] methyl ester + NADP+ (R10116, EC 1.1.1.100). Catalysed by 3-oxoacyl-[acyl-carrier protein] reductase: fabG (CW731_03245), CW731_07300, CW731_07765.
(4) 3-Hydroxyglutaryl-[acp] methyl ester => Enoylglutaryl-[acp] methyl ester. 3-Hydroxyglutaryl-[acp] methyl ester <=> Enoylglutaryl-[acp] methyl ester + H2O (R10117, EC 4.2.1.59). Catalysed by 3-hydroxyacyl-[acyl-carrier-protein] dehydratase: CW731_11100.
(5) Enoylglutaryl-[acp] methyl ester => Glutaryl-[acp] methyl ester. Reaction R10118.
(6) Glutaryl-[acp] methyl ester => 3-Ketopimeloyl-[acp] methyl ester. Glutaryl-[acp] methyl ester + Malonyl-[acyl-carrier protein] <=> 3-Ketopimeloyl-[acp] methyl ester + CO2 + Acyl-carrier protein (R10119, EC 2.3.1.179, 2.3.1.41). Catalysed by 3-oxoacyl-[acyl-carrier-protein] synthase I: CW731_11105; 3-oxoacyl-[acyl-carrier-protein] synthase II: fabF.
(7) 3-Ketopimeloyl-[acp] methyl ester => 3-Hydroxypimeloyl-[acp] methyl ester. 3-Ketopimeloyl-[acp] methyl ester + NADPH + H+ <=> 3-Hydroxypimeloyl-[acp] methyl ester + NADP+ (R10120, EC 1.1.1.100). Catalysed by 3-oxoacyl-[acyl-carrier protein] reductase: fabG, CW731_07300, CW731_07765.
(8) 3-Hydroxypimeloyl-[acp] methyl ester => Enoylpimeloyl-[acp] methyl ester. 3-Hydroxypimeloyl-[acp] methyl ester <=> Enoylpimeloyl-[acp] methyl ester + H2O (R10121, EC 4.2.1.59). Catalysed by 3-hydroxyacyl-[acyl-carrier-protein] dehydratase: CW731_11100.
(9) Enoylpimeloyl-[acp] methyl ester => Pimeloyl-[acyl-carrier protein] methyl ester. Reaction R10122.
(10) Pimeloyl-[acyl-carrier protein] methyl ester => Pimeloyl-[acyl-carrier protein]. Reaction R09725.

[Biotin biosynthesis, pimeloyl-ACP/CoA => biotin (module M00123, partly present)]
(1) Pimeloyl-[acyl-carrier protein] => 8-Amino-7-oxononanoate. Pimeloyl-[acyl-carrier protein] + L-Alanine <=> 8-Amino-7-oxononanoate + Acyl-carrier protein + CO2 (R10124, EC 2.3.1.47). Catalysed by 8-amino-7-oxononanoate synthase: CW731_12385.
(2) New starting compound: Pimeloyl-CoA => 8-Amino-7-oxononanoate. Pimeloyl-CoA + L-Alanine <=> 8-Amino-7-oxononanoate + CoA + CO2 (R03210, EC 2.3.1.47). Catalysed by 8-amino-7-oxononanoate synthase: CW731_12385.
(3) 8-Amino-7-oxononanoate => 7,8-Diaminononanoate. Reaction R03231.
(4) 7,8-Diaminononanoate => Dethiobiotin. Reaction R03182.
(5) Dethiobiotin => Biotin. Dethiobiotin + Sulfur donor + 2 S-Adenosyl-L-methionine + 2 e- + 2 H+ <=> Biotin + 2 L-Methionine + 2 5'-Deoxyadenosine (R01078, EC 2.8.1.6). Catalysed by biotin synthase: bioB (CW731_11675).

[Further reactions]
* Biotin => Biotinyl-5'-AMP. ATP + Biotin <=> Diphosphate + Biotinyl-5'-AMP (R01074, EC 6.3.4.15). Catalysed by BirA family transcriptional regulator, biotin operon repressor / biotin---[acetyl-CoA-carboxylase] ligase: CW731_07085.
* Biotinyl-5'-AMP => Holo-[carboxylase]. Biotinyl-5'-AMP + Apo-[carboxylase] <=> AMP + Holo-[carboxylase] (R05145, EC 6.3.4.15). Catalysed by BirA family transcriptional regulator, biotin operon repressor / biotin---[acetyl-CoA-carboxylase] ligase: CW731_07085.
